One subsystem of B_thetaiotaomicron_VPI5482 (cumbof/muODE), a genome-scale metabolic model of an organism or community that the file does not name: 8 reactions and 4 genes.

reaction | equation | compartment | EC | gene rule | PMID
N-Carbamoyl-beta-alanine amidohydrolase | 2 H+ + H2O + 3-Ureidopropanoate → CO2 + NH3 + beta-Alanine | cytosol | 3.5.1.6 | NC_004663_1_267 or NC_004663_1_895 | -
5,6-Dihydrouracil:NADP+ oxidoreductase | NADP + Hydrouracil ⇌ H+ + NADPH + Uracil | cytosol | 1.3.1.2 | NC_004663_1_4424 or NC_004663_1_561 | -
5,6-Dihydrothymine:NADP+ oxidoreductase | NADP + Dihydrothymine ⇌ H+ + NADPH + Thymine | cytosol | 1.3.1.2 | NC_004663_1_4424 or NC_004663_1_561 | -
3-Ureidoisobutyrate amidohydrolase | 2 H+ + H2O + 3-Ureidoisobutyrate → CO2 + NH3 + 3-Aminoisobutanoate | cytosol | 3.5.1.6 | NC_004663_1_267 or NC_004663_1_895 | -
5,6-dihydro-5-fluorouracil:NADP+ 5-oxidoreductase | H+ + NADPH + 5-FU ⇌ NADP + 5-Fluorodihydrouracil | cytosol | 1.3.1.2 | NC_004663_1_4424 or NC_004663_1_561 | -
alpha-fluoro-beta-ureidopropionic acid amidohydrolase | 2 H+ + H2O + 2-Fluoro-3-ureidopropionic acid → CO2 + NH3 + alpha-Fluoro-beta-alanine | cytosol | 3.5.1.6 | NC_004663_1_267 or NC_004663_1_895 | -
3-Ureidoisobutyrate amidohydrolase | 2 H+ + H2O + 3-Ureidoisobutyrate → CO2 + NH3 + D-3-Amino-isobutanoate | cytosol | 3.5.1.6 | NC_004663_1_267 or NC_004663_1_895 | -
3-Ureidoisobutyrate amidohydrolase | 2 H+ + H2O + 3-Ureidoisobutyrate → CO2 + NH3 + L-3-Amino-isobutyrate | cytosol | 3.5.1.6 | NC_004663_1_267 or NC_004663_1_895 | -

Subsystem: thymine degradation